Pathway: Pyruvate metabolism - Escherichia coli W
KEGG pathway elw00620
Organism: Escherichia coli W (Prokaryotes > Bacteria > Enterobacteria > Escherichia)
Genes are placed on KEGG's reference pathway by orthology. The organism may not use every step.
Class: Metabolism > Carbohydrate metabolism

## Pyruvate oxidation, pyruvate => acetyl-CoA (module M00307, complete in this genome)
1. Pyruvate + Thiamin diphosphate => 2-(alpha-Hydroxyethyl)thiamine diphosphate. Pyruvate + Thiamin diphosphate <=> 2-(alpha-Hydroxyethyl)thiamine diphosphate + CO2 (R00014, EC 1.2.4.1). Catalysed by pyruvate dehydrogenase E1 component: aceE (ECW_m0111).
2. 2-(alpha-Hydroxyethyl)thiamine diphosphate + Enzyme N6-(lipoyl)lysine <=> [Dihydrolipoyllysine-residue acetyltransferase] S-acetyldihydrolipoyllysine + Thiamin diphosphate (R03270, EC 1.2.4.1). Catalysed by pyruvate dehydrogenase E1 component: aceE.
3. [Dihydrolipoyllysine-residue acetyltransferase] S-acetyldihydrolipoyllysine <=> Acetyl-CoA + Enzyme N6-(dihydrolipoyl)lysine. Acetyl-CoA + Enzyme N6-(dihydrolipoyl)lysine <=> CoA + [Dihydrolipoyllysine-residue acetyltransferase] S-acetyldihydrolipoyllysine (R02569, EC 2.3.1.12). Catalysed by pyruvate dehydrogenase E2 component (dihydrolipoyllysine-residue acetyltransferase): aceF (ECW_m0112).
- Alternative to steps 1-3: Pyruvate => Acetyl-CoA. Pyruvate + CoA + NAD+ <=> Acetyl-CoA + CO2 + NADH + H+ (R00209, EC 1.2.1.104). Catalysed by pyruvate dehydrogenase E1 component: aceE; dihydrolipoyl dehydrogenase: lpd (ECW_m0113); pyruvate dehydrogenase E2 component (dihydrolipoyllysine-residue acetyltransferase): aceF. Alternatively: 2 Reduced ferredoxin + Acetyl-CoA + CO2 + 2 H+ <=> 2 Oxidized ferredoxin + Pyruvate + CoA (R01196, EC 1.2.7.1). Catalysed by pyruvate-ferredoxin/flavodoxin oxidoreductase: ydbK (ECW_m1511). Alternatively: Pyruvate + CoA + Oxidized flavodoxin <=> Acetyl-CoA + CO2 + Reduced flavodoxin (R10866, EC 1.2.8.1). Catalysed by pyruvate-ferredoxin/flavodoxin oxidoreductase: ydbK.
4. Enzyme N6-(dihydrolipoyl)lysine <=> Enzyme N6-(lipoyl)lysine. Enzyme N6-(dihydrolipoyl)lysine + NAD+ <=> Enzyme N6-(lipoyl)lysine + NADH + H+ (R07618, EC 1.8.1.4). Catalysed by dihydrolipoyl dehydrogenase: lpd.

## Phosphate acetyltransferase-acetate kinase pathway, acetyl-CoA => acetate (module M00579, complete in this genome)
1. Acetyl-CoA <=> Acetyl phosphate. Acetyl-CoA + Orthophosphate <=> CoA + Acetyl phosphate (R00230, EC 2.3.1.8). Catalysed by phosphotransacetylase: eutD (ECW_m2677); phosphate acetyltransferase: pta (ECW_m2486).
2. Acetyl phosphate <=> Acetate. ATP + Acetate <=> ADP + Acetyl phosphate (R00315, EC 2.7.2.1). Catalysed by acetate kinase: ackA (ECW_m2485).

## CAM (Crassulacean acid metabolism), dark (module M00168, complete in this genome)
1. Phosphoenolpyruvate + CO2 => Oxaloacetate. Orthophosphate + Oxaloacetate <=> H2O + Phosphoenolpyruvate + CO2 (R00345, EC 4.1.1.31). Catalysed by phosphoenolpyruvate carboxylase: ppc (ECW_m4312).
2. Oxaloacetate <=> (S)-Malate. (S)-Malate + NAD+ <=> Oxaloacetate + NADH + H+ (R00342, EC 1.1.1.37). Catalysed by malate dehydrogenase: mdh (ECW_m3503).

## Further reactions
- (S)-Malate <=> Pyruvate + CO2. (S)-Malate + NADP+ <=> Pyruvate + CO2 + NADPH + H+ (R00216, EC 1.1.1.40). Catalysed by malate dehydrogenase (oxaloacetate-decarboxylating)(NADP+): maeB (ECW_m2682).
- Pyruvate <=> Phosphoenolpyruvate. ATP + Pyruvate + H2O <=> AMP + Phosphoenolpyruvate + Orthophosphate (R00199, EC 2.7.9.2). Catalysed by pyruvate, water dikinase: pps (ECW_m1871).
- Phosphoenolpyruvate => Pyruvate. ATP + Pyruvate <=> ADP + Phosphoenolpyruvate (R00200, EC 2.7.1.40). Catalysed by pyruvate kinase: pykF (ECW_m1843), pykA (ECW_m2029).
- Acetyl phosphate => Acetate. Acetyl phosphate + H2O <=> Acetate + Orthophosphate (R00317, EC 3.6.1.7). Catalysed by acylphosphatase: yccX (ECW_m1078).
- Acetyl-CoA + Formate <=> Pyruvate. Acetyl-CoA + Formate <=> CoA + Pyruvate (R00212, EC 2.3.1.54). Catalysed by formate C-acetyltransferase: pflB (ECW_m1013), tdcE (ECW_m3383).
- Acetate <=> Acetyl adenylate. ATP + Acetate <=> Diphosphate + Acetyl adenylate (R00316, EC 6.2.1.1). Catalysed by acetyl-CoA synthetase: acs (ECW_m4435).
- Acetyl adenylate <=> Acetyl-CoA. Acetyl adenylate + CoA <=> AMP + Acetyl-CoA (R00236, EC 6.2.1.1). Catalysed by acetyl-CoA synthetase: acs.
- Acetyl-CoA => Acetoacetyl-CoA. 2 Acetyl-CoA <=> CoA + Acetoacetyl-CoA (R00238, EC 2.3.1.9). Catalysed by acetyl-CoA C-acetyltransferase: yqeF (ECW_m3089).
- Acetyl-CoA => (S)-Malate. (S)-Malate + CoA <=> Acetyl-CoA + H2O + Glyoxylate (R00472, EC 2.3.3.9). Catalysed by malate synthase: glcB (ECW_m3242), aceB (ECW_m4373).
- (S)-Malate <=> Pyruvate. (S)-Malate + NAD+ <=> Pyruvate + CO2 + NADH + H+ (R00214, EC 1.1.1.38). Catalysed by malate dehydrogenase (oxaloacetate-decarboxylating): maeA (ECW_m1607).
- Pyruvate => Acetate. Pyruvate + Ubiquinone + H2O <=> Acetate + Ubiquinol + CO2 (R03145, EC 1.2.5.1). Catalysed by pyruvate dehydrogenase (quinone): poxB (ECW_m0980).
- Acetyl-CoA => Malonyl-CoA. ATP + Acetyl-CoA + HCO3- <=> ADP + Orthophosphate + Malonyl-CoA (R00742, EC 6.4.1.2). Catalysed by acetyl-CoA carboxylase, biotin carboxylase subunit: accC (ECW_m3522); acetyl-CoA carboxylase carboxyl transferase subunit alpha: accA (ECW_m0181); acetyl-CoA carboxylase carboxyl transferase subunit beta: accD (ECW_m2505); acetyl-CoA carboxylase biotin carboxyl carrier protein: accB (ECW_m3521).
- Acetyl-CoA => alpha-Isopropylmalate. alpha-Isopropylmalate + CoA <=> Acetyl-CoA + 3-Methyl-2-oxobutanoic acid + H2O (R01213, EC 2.3.3.13). Catalysed by 2-isopropylmalate synthase: leuA (ECW_m0074).
- Pyruvate <=> (R)-Lactate. (R)-Lactate + Quinone <=> Pyruvate + Hydroquinone (R11591, EC 1.1.5.12). Catalysed by D-lactate dehydrogenase (quinone): dld (ECW_m2335).
- (R)-Lactate <=> Pyruvate. (R)-Lactate + NAD+ <=> Pyruvate + NADH + H+ (R00704, EC 1.1.1.28). Catalysed by D-lactate dehydrogenase (quinone): dld; D-lactate dehydrogenase: ldhA (ECW_m1514).
- Oxaloacetate <=> Phosphoenolpyruvate. ATP + Oxaloacetate <=> ADP + Phosphoenolpyruvate + CO2 (R00341, EC 4.1.1.49). Catalysed by phosphoenolpyruvate carboxykinase (ATP): pck (ECW_m3658).
- Phosphoenolpyruvate => Pyruvate. Nucleoside triphosphate + Pyruvate <=> NDP + Phosphoenolpyruvate (R02320, EC 2.7.1.40). Catalysed by pyruvate kinase: pykF, pykA.
- (S)-Malate <=> Fumarate. (S)-Malate <=> Fumarate + H2O (R01082, EC 4.2.1.2). Catalysed by fumarate hydratase D: ydhZ (ECW_m1842); fumarate hydratase, class I: fumA (ECW_m1777), fumB (ECW_m4482); fumarate hydratase, class II: fumC (ECW_m1776); fumarate hydratase E: yggD (ECW_m3189).
- Fumarate => Succinate. Quinone + Succinate <=> Hydroquinone + Fumarate (R02164, EC 1.3.5.1). Catalysed by succinate dehydrogenase flavoprotein subunit: frdA (ECW_m4518); succinate dehydrogenase iron-sulfur subunit: frdB (ECW_m4517); succinate dehydrogenase subunit C: frdC (ECW_m4516); succinate dehydrogenase subunit D: frdD (ECW_m4515).
- (S)-Malate <=> Oxaloacetate. (S)-Malate + FAD <=> Oxaloacetate + FADH2 (R01257, EC 1.1.5.4). Catalysed by malate dehydrogenase (quinone): mqo (ECW_m2411).
- (S)-Lactate => Pyruvate. (S)-Lactate + 2 Ferricytochrome c <=> Pyruvate + 2 Ferrocytochrome c + 2 H+ (R00196, EC 1.1.2.3). Catalysed by L-lactate dehydrogenase (cytochrome): lldD (ECW_m3884).
- Ethanol <=> Acetaldehyde. Ethanol + NADP+ <=> Acetaldehyde + NADPH + H+ (R00746, EC 1.1.1.2). Catalysed by alcohol/geraniol dehydrogenase (NADP+): yjgB (ECW_m4629); alcohol dehydrogenase (NADP+): yahK (ECW_m0404).
- Acetaldehyde <=> Acetyl-CoA. Acetaldehyde + CoA + NAD+ <=> Acetyl-CoA + NADH + H+ (R00228, EC 1.2.1.10). Catalysed by aldehyde dehydrogenase: eutE (ECW_m2674); acetaldehyde dehydrogenase / alcohol dehydrogenase: adhE (ECW_m1331); acetaldehyde dehydrogenase: mhpF (ECW_m0429).
- Acetaldehyde <=> Acetate. Acetaldehyde + NADP+ + H2O <=> Acetate + NADPH + H+ (R00711, EC 1.2.1.-). Catalysed by aldehyde dehydrogenase: aldB (ECW_m3863).
- Ethanol <=> Acetaldehyde. Ethanol + NAD+ <=> Acetaldehyde + NADH + H+ (R00754, EC 1.1.1.1). Catalysed by S-(hydroxymethyl)glutathione dehydrogenase / alcohol dehydrogenase: frmA (ECW_m0434); alcohol dehydrogenase: eutG (ECW_m2672); acetaldehyde dehydrogenase / alcohol dehydrogenase: adhE; alcohol dehydrogenase, propanol-preferring: adhP (ECW_m1606); alcohol dehydrogenase: yiaY (ECW_m3864).
- (R)-S-Lactoylglutathione => (R)-Lactate. (R)-S-Lactoylglutathione + H2O <=> Glutathione + (R)-Lactate (R01736, EC 3.1.2.6). Catalysed by hydroxyacylglutathione hydrolase: gloB (ECW_m0209), ycbL (ECW_m1037).
- (R)-Lactaldehyde <=> Methylglyoxal. (R)-Lactaldehyde + NAD+ <=> Methylglyoxal + NADH + H+ (R02527, EC 1.1.1.79). Catalysed by glyoxylate/hydroxypyruvate reductase: ghrA (ECW_m1141).
- Methylglyoxal => Pyruvate. Methylglyoxal + NAD+ + H2O <=> Pyruvate + NADH + H+ (R00203, EC 1.2.1.22). Catalysed by lactaldehyde dehydrogenase / glycolaldehyde dehydrogenase: aldA (ECW_m1544).
- (S)-Lactaldehyde => (S)-Lactate. (S)-Lactaldehyde + NAD+ + H2O <=> (S)-Lactate + NADH + H+ (R01446, EC 1.2.1.22). Catalysed by lactaldehyde dehydrogenase / glycolaldehyde dehydrogenase: aldA.
- Methylglyoxal => (R)-Lactate. (R)-Lactate <=> Methylglyoxal + H2O (R09796, EC 4.2.1.130). Catalysed by D-lactate dehydratase / protein deglycase: hchA (ECW_m2139).
- (R)-S-Lactoylglutathione <=> Methylglyoxal. (R)-S-Lactoylglutathione <=> Glutathione + Methylglyoxal (R02530, EC 4.4.1.5). Catalysed by lactoylglutathione lyase: gloA (ECW_m1818).

## Other genes on the map
- ghrB (ECW_m3825): 2-keto-D-gluconate reductase (glyoxalate reductase) (2-ketoaldonate reductase) [K00090; EC 1.1.1.79, 1.1.1.81, 1.1.1.215]

## Modules complete in this genome
- Phosphate acetyltransferase-acetate kinase pathway, acetyl-CoA => acetate (M00579)
- CAM (Crassulacean acid metabolism), dark (M00168)
- Pyruvate oxidation, pyruvate => acetyl-CoA (M00307)
